Path2Models BMID000000142434: Ethylbenzene degradation
Organism: Propionibacterium acnes HL096PA1
1 reaction and 1 gene.
The model assigns no subsystems; reactions are grouped by the KEGG pathway of their KEGG reaction, so a group may be only a fragment of its pathway. Arrows are two-way because the pipeline did not curate directions.

reaction | equation | compartment | EC | gene rule | PMID
R05440 | H(+) + NADH(2-) + ethylbenzene + dioxygen <=> cis-1,2-dihydro-3-ethylcatechol + NAD(+) | intracellular | 1.14.12.- | PAGK_0633 | -